One subsystem of AGORA2 Streptococcus pneumoniae GA17971, a genome-scale metabolic model of Streptococcus pneumoniae GA17971, version 2.01: 8 reactions and 10 genes.

reaction | equation | compartment | EC | gene rule | PMID
L-alanine dehydrogenase | L-alanine + Water + Nicotinamide adenine dinucleotide => proton + Nicotinamide adenine dinucleotide - reduced + Ammonium + Pyruvate | cytosol | 1.4.1.1 | 760793.3.974.peg or 760793.3.975.peg or 760793.3.976.peg | -
Alanine Racemase | L-alanine <=> D-alanine | cytosol | 5.1.1.1 | 760793.3.1688.peg | -
D-alanine--D-alanine ligase (EC 6.3.2.4) | 2 D-alanine + ATP => ADP + D-Alanyl-D-alanine + proton + hydrogenphosphate | cytosol | 6.3.2.4 | - | -
Argininosuccinate Lyase | N(omega)-(L-Arginino)succinate <=> L-arginine + Fumarate | cytosol | 4.3.2.1 | 760793.3.144_26.peg or 760793.3.86_25.peg | -
Argininosuccinate Synthase | L-aspartate + ATP + L-citrulline => AMP + N(omega)-(L-Arginino)succinate + proton + Diphosphate | cytosol | 6.3.4.5 | 760793.3.143_23.peg | -
asparagine synthetase | L-aspartate + ATP + Ammonium => AMP + L-asparagine + proton + Diphosphate | cytosol | 6.3.1.1 | 760793.3.2000.peg | -
L-Asparagine Amidohydrolase / Cyanoamino Acid Metabolism / Nitrogen Metabolism Ec:3.5.1.1 Ec:3.5.1.38 | L-asparagine + Water => L-aspartate + Ammonium | cytosol | 3.5.1.38 | 760793.3.2028_15.peg | -
Aspartate Transaminase | 2-Oxoglutarate + L-aspartate <=> L-glutamate + Oxaloacetate | cytosol | 2.6.1.1 | 760793.3.1542.peg | -

Subsystem: Alanine and aspartate metabolism